Desulfovibrio desulfuricans G20 (ModelSEED/ProjectNotebooks): Exchange and demand reactions
Organism: Desulfovibrio desulfuricans
76 reactions.

Boundary reactions, extracellular space, both ways: Ala-Gln; NH3; Glycerol; Sulfate; XAN; L-alanylglycine; CO2; Spermidine; crotonobetaine; Gly-Phe; Molybdate; Ala-Leu; BET; BIOT; Thyminose; Glycolate; gly-asn-L; gly-glu-L; Hg2+; L-Lactate; Uracil; L-Isoleucine; K+; L-Leucine; Vitamin B12r; met-L-ala-L; Phosphate; D-Ribose; O2; Urea; L-Proline; Putrescine; Gly-Leu; Glycine; Thiamin; Cl-; L-Glutamine; fe3; Cys-Gly; Succinate; H2O; gly-pro-L; Butyro-betaine; Gly-Tyr; Zn2+; ala-L-glu-L; Cu2+; L-Valine; ARSENOBETAINE; L-Tyrosine; Mg; Co2+; Cd2+; Ala-His; Palmitate; Myristic acid; ala-L-Thr-L; ala-L-asp-L; Pb; Gly-Gln; ocdca; Na+; Choline; Gly-Met; Ca2+; PAN; Fumarate; Fe2+; Cbl; 2-keto-3-deoxygluconate; Gly-Cys; H+; gly-asp-L; Mn2+; Vitamin B12.
Boundary reactions, cytosol, both ways: Biomass.